Propanoate metabolism in Laribacter hongkongensis (strain HLHK9)
Subsystem of Path2Models BMID000000141110, a genome-scale metabolic model of Laribacter hongkongensis (strain HLHK9). It holds 19 reactions and 21 genes.
The model assigns no subsystems; reactions are grouped by the KEGG pathway of their KEGG reaction, so a group may be only a fragment of its pathway. Arrows are two-way because the pipeline did not curate directions.

- CoA + acetoacetyl-CoA(4-) ⇌ 2 acetyl-CoA(4-) in the intracellular. Acetyl-CoA:acetyl-CoA C-acetyltransferase (EC 2.3.1.16, 2.3.1.9), encoded by LHK_00206 or LHK_00988 or LHK_01112. KEGG R00238.
- CoA + 3-oxopropanoate + NAD(+) ⇌ NADH(2-) + CO(2) + acetyl-CoA(4-) in the intracellular. 3-Oxopropanoate:NAD+ oxidoreductase (decarboxylating, CoA-acetylating) (EC 1.2.1.-, 1.2.1.18, 1.2.1.27), encoded by LHK_00216. KEGG R00705.
- CO(2) + acetyl-CoA(4-) + NADPH ⇌ CoA + 3-oxopropanoate + NADP(+) in the intracellular. 3-Oxopropanoate:NADP+ oxidoreductase (decarboxylating, CoA-acetylating) (EC 1.2.1.-, 1.2.1.18), encoded by LHK_00216. KEGG R00706.
- 3-oxopropanoate + L-glutamate ⇌ beta-alanine zwitterion + 2-oxoglutarate in the intracellular. beta-alanine:2-oxoglutarate aminotransferase (EC 2.6.1.19, 2.6.1.55), encoded by LHK_02823 or MetaCyc_GHO5_2875_MONOMER. KEGG R00908.
- 3-oxopropanoate + L-alanine zwitterion ⇌ beta-alanine zwitterion + pyruvate in the intracellular. L-Alanine:3-oxopropanoate aminotransferase (EC 2.6.1.18), encoded by LHK_02823. KEGG R00907.
- pyruvate + succinate(2-) ⇌ (2S,3R)-3-hydroxybutane-1,2,3-tricarboxylate in the intracellular. (2S,3R)-3-hydroxybutane-1,2,3-tricarboxylate pyruvate-lyase (succinate-forming) (EC 4.1.3.30), encoded by LHK_02306 or MetaCyc_GHO5_2336_MONOMER. KEGG R00409.
- (2S,3R)-3-hydroxybutane-1,2,3-tricarboxylate ⇌ (Z)-but-2-ene-1,2,3-tricarboxylate + H2O in the intracellular. (2S,3R)-3-Hydroxybutane-1,2,3-tricarboxylate hydro-lyase (EC 4.2.1.99), encoded by LHK_02151. KEGG R04425.
- H(+) + malonyl-CoA(5-) + NADPH ⇌ CoA + 3-oxopropanoate + NADP(+) in the intracellular. 3-oxopropanoate:NADP+ oxidoreductase (CoA-malonylating) (EC 1.2.1.-, 1.2.1.18, 1.2.1.75), encoded by LHK_00216. KEGG R00740.
- H(+) + malonyl-CoA(5-) + ADP + phosphate ⇌ acetyl-CoA(4-) + ATP + bicarbonate in the intracellular. Acetyl-CoA:carbon-dioxide ligase (ADP-forming) (EC 6.4.1.2), encoded by LHK_00599 or LHK_00600 or LHK_00855 or LHK_01253. KEGG R00742.
- CoA + NAD(+) + (S)-methylmalonate semialdehyde ⇌ NADH(2-) + CO(2) + propionyl-CoA(4-) in the intracellular. (S)-Methylmalonate semialdehyde:NAD+ oxidoreductase (CoA-propanoylating) (EC 1.2.1.27), encoded by LHK_00216. KEGG R00935.
- H(+) + NADH(2-) + (R)-methylmalonyl-CoA(5-) ⇌ CoA + NAD(+) + (S)-methylmalonate semialdehyde in the intracellular. 3-Oxopropanoate:NAD+ oxidoreductase (decarboxylating, CoA-acetylating) (EC 1.2.1.18), encoded by LHK_00216. KEGG R03381.
- H(+) + NADH(2-) + propanal ⇌ propan-1-ol + NAD(+) in the intracellular. Propane-1,3-diol:NAD+ 1-oxidoreductase (EC 1.1.1.1, 1.1.1.202), encoded by MetaCyc_GHO5_2414_MONOMER. KEGG R02377.
- CoA + propanoyl phosphate ⇌ propionyl-CoA(4-) + phosphate in the intracellular. propanoyl-CoA:phosphate propanoyltransferase (EC 2.3.1.8, 2.3.1.n10), encoded by LHK_02452. KEGG R00921.
- H(+) + AMP + propionyl-CoA(4-) ⇌ CoA + propanoyl-AMP(1-) in the intracellular. Propionyladenylate:CoA propionyltransferase (EC 6.2.1.1, 6.2.1.17), encoded by LHK_02062 or LHK_01225. KEGG R00926.
- H(+) + ATP + propionate ⇌ diphosphate(3-) + propanoyl-AMP(1-) in the intracellular. ATP:propanoate adenylyltransferase (EC 2.8.3.1, 6.2.1.1, 6.2.1.17), encoded by LHK_02062 or LHK_01225. KEGG R01354.
- H2O + oxaloacetate + propionyl-CoA(4-) ⇌ H(+) + (2R,3S)-2-methylcitrate + CoA in the intracellular. propanoyl-CoA:oxaloacetate C-propanoyltransferase (thioester-hydrolysing, 1-carboxyethyl-forming) (EC 2.3.3.5, 4.1.3.31), encoded by LHK_02308. KEGG R00931.
- ATP + propionate ⇌ propanoyl phosphate + ADP in the intracellular. ATP:propanoate phosphotransferase (EC 2.7.2.1, 2.7.2.15), encoded by LHK_02453. KEGG R01353.
- ADP + phosphate + succinyl-CoA(5-) ⇌ CoA + succinate(2-) + ATP in the intracellular. Succinate:CoA ligase (ADP-forming) (EC 6.2.1.4, 6.2.1.5), encoded by LHK_02411 or LHK_02412. KEGG R00405.
- H(+) + CoA + succinate(2-) + GTP ⇌ GDP(2-) + phosphate + succinyl-CoA(5-) in the intracellular. Succinate:CoA ligase (GDP-forming) (EC 6.2.1.4), encoded by LHK_02411 or LHK_02412. KEGG R00432.

Genes: LHK_02411, LHK_02412, LHK_00206, LHK_00988, LHK_01112, LHK_00216, LHK_02823, MetaCyc_GHO5_2875_MONOMER, LHK_00599, LHK_00600, LHK_00855, LHK_01253, LHK_02452, LHK_02151, LHK_02062, LHK_01225, LHK_02453, LHK_02306, MetaCyc_GHO5_2336_MONOMER, LHK_02308, MetaCyc_GHO5_2414_MONOMER